Cardiolipin Biosynthesis CL(20:2(11Z,14Z)/18:1(9Z)/16:1(9Z)/16:0) (SMP0698840)

Organism: Rattus norvegicus
Category: Metabolite Pathway / Metabolic
Propagated by homology from SMP0240524

Summary
Cardiolipin (CL) is an important component of the inner mitochondrial membrane where it constitutes about 20% of the total lipid composition. It is essential for the optimal function of numerous enzymes that are involved in mitochondrial energy metabolism (Wikipedia). Cardiolipin biosynthesis occurs mainly in the mitochondria, but there also exists an alternative synthesis route for CDP-diacylglycerol that takes place in the endoplasmic reticulum. This second route may supplement this pathway. All membrane-localized enzymes are coloured dark green in the image. First, dihydroxyacetone phosphate (or glycerone phosphate) from glycolysis is used by the cytosolic enzyme glycerol-3-phosphate dehydrogenase [NAD(+)] to synthesize sn-glycerol 3-phosphate. Second, the mitochondrial outer membrane enzyme glycerol-3-phosphate acyltransferase esterifies an acyl-group to the sn-1 position of sn-glycerol 3-phosphate to form 1-acyl-sn-glycerol 3-phosphate (lysophosphatidic acid or LPA). Third, the enzyme 1-acyl-sn-glycerol-3-phosphate acyltransferase converts LPA into phosphatidic acid (PA or 1,2-diacyl-sn-glycerol 3-phosphate) by esterifying an acyl-group to the sn-2 position of the glycerol backbone. PA is then transferred to the inner mitochondrial membrane to continue cardiolipin synthesis. Fourth, magnesium-dependent phosphatidate cytidylyltransferase catalyzes the conversion of PA into CDP-diacylglycerol. Fifth, CDP-diacylglycerol--glycerol-3-phosphate 3-phosphatidyltransferase synthesizes phosphatidylglycerophosphate (PGP). Sixth, phosphatidylglycerophosphatase and protein-tyrosine phosphatase dephosphorylates PGP to form phosphatidylglycerol (PG). Last, cardiolipin synthase catalyzes the synthesis of cardiolipin by transferring a phosphatidyl group from a second CDP-diacylglycerol to PG. It requires a divalent metal cation cofactor.

References
PMID 15057822, PMID 22673903, PMID 15489334, PMID 15632090